Microbial metabolism in diverse environments - Pseudomonas sp. NBB
KEGG pathway psnd01120
Organism: Pseudomonas sp. NBB (Prokaryotes > Bacteria > other Gammaproteobacteria > Pseudomonas)
Projected from a reference pathway through KEGG orthologs, so not all of it need apply to this organism.
Only part of this genome's gene assignments is listed here.
Class: Pathway map

[Pentose phosphate pathway, oxidative phase, glucose-6P => ribulose-5P (module M00006, complete in this genome)]
(1) beta-D-Glucose 6-phosphate <=> D-Glucono-1,5-lactone 6-phosphate. beta-D-Glucose 6-phosphate + NADP+ <=> D-Glucono-1,5-lactone 6-phosphate + NADPH + H+ (R02736, EC 1.1.1.363, 1.1.1.49). Catalysed by glucose-6-phosphate 1-dehydrogenase: zwf (NY023_05370), zwf (NY023_18130), zwf (NY023_27180). Alternatively: beta-D-Glucose 6-phosphate + NAD+ <=> D-Glucono-1,5-lactone 6-phosphate + NADH + H+ (R10907, EC 1.1.1.363). Catalysed by glucose-6-phosphate 1-dehydrogenase: zwf.
(2) D-Glucono-1,5-lactone 6-phosphate <=> 6-Phospho-D-gluconate. D-Glucono-1,5-lactone 6-phosphate + H2O <=> 6-Phospho-D-gluconate (R02035, EC 3.1.1.31). Catalysed by 6-phosphogluconolactonase: pgl (NY023_05375).
(3) 6-Phospho-D-gluconate <=> D-Ribulose 5-phosphate. 6-Phospho-D-gluconate + NADP+ <=> D-Ribulose 5-phosphate + CO2 + NADPH + H+ (R01528, EC 1.1.1.44). Catalysed by 6-phosphogluconate dehydrogenase: gnd (NY023_18135). Alternatively: 6-Phospho-D-gluconate + NAD+ <=> D-Ribulose 5-phosphate + CO2 + NADH + H+ (R10221, EC 1.1.1.343). Catalysed by 6-phosphogluconate dehydrogenase: gnd.

[Entner-Doudoroff pathway, glucose-6P => glyceraldehyde-3P + pyruvate (module M00008, complete in this genome)]
(1) beta-D-Glucose 6-phosphate <=> D-Glucono-1,5-lactone 6-phosphate. Reaction R02736 (zwf), as in step 1 of module M00006.
(2) D-Glucono-1,5-lactone 6-phosphate <=> 6-Phospho-D-gluconate. Reaction R02035 (pgl), as in step 2 of module M00006.
(3) 6-Phospho-D-gluconate <=> 2-Dehydro-3-deoxy-6-phospho-D-gluconate. 6-Phospho-D-gluconate <=> 2-Dehydro-3-deoxy-6-phospho-D-gluconate + H2O (R02036, EC 4.2.1.12). Catalysed by phosphogluconate dehydratase: edd (NY023_05310).
(4) 2-Dehydro-3-deoxy-6-phospho-D-gluconate <=> D-Glyceraldehyde 3-phosphate + Pyruvate (R05605, EC 4.1.2.14). Catalysed by 2-dehydro-3-deoxyphosphogluconate aldolase / (4S)-4-hydroxy-2-oxoglutarate aldolase: NY023_05380.

[Benzoate degradation, benzoate => catechol / methylbenzoate => methylcatechol (module M00551, complete in this genome)]
(1) Benzoate <=> (1R,6S)-1,6-Dihydroxycyclohexa-2,4-diene-1-carboxylate. Benzoate + NADH + H+ + Oxygen <=> (1R,6S)-1,6-Dihydroxycyclohexa-2,4-diene-1-carboxylate + NAD+ (R05621, EC 1.14.12.10). Catalysed by benzoate/toluate 1,2-dioxygenase subunit alpha: benA (NY023_14480); benzoate/toluate 1,2-dioxygenase subunit beta: benB (NY023_14475); benzoate/toluate 1,2-dioxygenase reductase component: benC (NY023_14470).
(2) (1R,6S)-1,6-Dihydroxycyclohexa-2,4-diene-1-carboxylate <=> Catechol. Reaction R00813.
(3) New starting compound: Toluate <=> cis-1,2-Dihydroxy-4-methylcyclohexa-3,5-diene-1-carboxylate. Toluate + Oxygen + NADH + H+ <=> cis-1,2-Dihydroxy-4-methylcyclohexa-3,5-diene-1-carboxylate + NAD+ (R05290, EC 1.14.12.-). Catalysed by benzoate/toluate 1,2-dioxygenase subunit alpha: benA; benzoate/toluate 1,2-dioxygenase subunit beta: benB; benzoate/toluate 1,2-dioxygenase reductase component: benC.
(4) cis-1,2-Dihydroxy-4-methylcyclohexa-3,5-diene-1-carboxylate <=> 4-Methylcatechol. Reaction R05292.
(5) New starting compound: o-Toluate <=> 1,2-Dihydroxy-6-methylcyclohexa-3,5-dienecarboxylate. o-Toluate + Oxygen + NADH + H+ <=> 1,2-Dihydroxy-6-methylcyclohexa-3,5-dienecarboxylate + NAD+ (R05428, EC 1.14.12.-). Catalysed by benzoate/toluate 1,2-dioxygenase subunit alpha: benA; benzoate/toluate 1,2-dioxygenase subunit beta: benB; benzoate/toluate 1,2-dioxygenase reductase component: benC.
(6) 1,2-Dihydroxy-6-methylcyclohexa-3,5-dienecarboxylate <=> 2,3-Dihydroxytoluene. Reaction R05314.
(7) New starting compound: m-Methylbenzoate <=> 1,6-Dihydroxy-5-methylcyclohexa-2,4-dienecarboxylate. m-Methylbenzoate + NADH + Oxygen + H+ <=> 1,6-Dihydroxy-5-methylcyclohexa-2,4-dienecarboxylate + NAD+ (R05665, EC 1.14.12.-). Catalysed by benzoate/toluate 1,2-dioxygenase subunit alpha: benA; benzoate/toluate 1,2-dioxygenase subunit beta: benB; benzoate/toluate 1,2-dioxygenase reductase component: benC.
(8) 1,6-Dihydroxy-5-methylcyclohexa-2,4-dienecarboxylate <=> 2,3-Dihydroxytoluene. Reaction R05309.

[Pentose phosphate pathway (Pentose phosphate cycle) (module M00004, partly present)]
(1) beta-D-Glucose 6-phosphate <=> D-Glucono-1,5-lactone 6-phosphate. Reaction R02736 (zwf), as in step 1 of module M00006. Alternatively: Reaction R10907 (zwf), as in step 1 of module M00006.
(2) D-Glucono-1,5-lactone 6-phosphate <=> 6-Phospho-D-gluconate. Reaction R02035 (pgl), as in step 2 of module M00006.
(3) 6-Phospho-D-gluconate <=> D-Ribulose 5-phosphate. Reaction R01528 (gnd), as in step 3 of module M00006. Alternatively: Reaction R10221 (gnd), as in step 3 of module M00006.
(4) D-Ribulose 5-phosphate <=> D-Xylulose 5-phosphate. Reaction R01529.
(5) From the product of step 3: D-Ribulose 5-phosphate <=> D-Ribose 5-phosphate. D-Ribose 5-phosphate <=> D-Ribulose 5-phosphate (R01056, EC 5.3.1.6). Catalysed by ribose 5-phosphate isomerase A: rpiA (NY023_26155).
(6) D-Ribose 5-phosphate + D-Xylulose 5-phosphate <=> Sedoheptulose 7-phosphate + D-Glyceraldehyde 3-phosphate. Reaction R01641.
(7) Sedoheptulose 7-phosphate + D-Glyceraldehyde 3-phosphate <=> D-Erythrose 4-phosphate + D-Fructose 6-phosphate. Reaction R08575.
(8) D-Erythrose 4-phosphate + D-Xylulose 5-phosphate <=> D-Fructose 6-phosphate + D-Glyceraldehyde 3-phosphate. Reaction R01067.
(9) D-Fructose 6-phosphate <=> alpha-D-Glucose 6-phosphate. alpha-D-Glucose 6-phosphate <=> D-Fructose 6-phosphate (R13199, EC 5.3.1.9). Catalysed by glucose-6-phosphate isomerase: pgi (NY023_07505).
(10) alpha-D-Glucose 6-phosphate <=> beta-D-Glucose 6-phosphate (R02739, EC 5.3.1.9). Catalysed by glucose-6-phosphate isomerase: pgi.

[Catechol ortho-cleavage, catechol => 3-oxoadipate (module M00568, partly present)]
(1) Catechol <=> cis,cis-Muconate. Catechol + Oxygen <=> cis,cis-Muconate (R00817, EC 1.13.11.1). Catalysed by catechol 1,2-dioxygenase: catA (NY023_14455), catA (NY023_16615).
(2) cis,cis-Muconate <=> (S)-5-Oxo-2,5-dihydrofuran-2-acetate. Reaction R06989.
(3) (S)-5-Oxo-2,5-dihydrofuran-2-acetate <=> 2-Oxo-2,3-dihydrofuran-5-acetate (R06990, EC 5.3.3.4). Catalysed by muconolactone D-isomerase: catC (NY023_16620).
(4) 2-Oxo-2,3-dihydrofuran-5-acetate <=> 3-Oxoadipate. 2-Oxo-2,3-dihydrofuran-5-acetate + H2O <=> 3-Oxoadipate (R02991, EC 3.1.1.24). Catalysed by 3-oxoadipate enol-lactonase: pcaD (NY023_22435).

[Further reactions]
* Acetyl-CoA <=> Malonyl-CoA. ATP + Acetyl-CoA + HCO3- <=> ADP + Orthophosphate + Malonyl-CoA (R00742, EC 6.4.1.2). Catalysed by acetyl-CoA carboxylase, biotin carboxylase subunit: accC (NY023_02840); acetyl-CoA carboxylase carboxyl transferase subunit beta: accD (NY023_08250).
* 3-Hydroxypropionyl-CoA <=> Propenoyl-CoA. 3-Hydroxypropionyl-CoA <=> Propenoyl-CoA + H2O (R03045, EC 4.2.1.17). Catalysed by 3-hydroxyacyl-CoA dehydrogenase / enoyl-CoA hydratase / 3-hydroxybutyryl-CoA epimerase / enoyl-CoA isomerase: fadB (NY023_08880).
* Crotonoyl-CoA <=> (S)-3-Hydroxybutanoyl-CoA. (S)-3-Hydroxybutanoyl-CoA <=> Crotonoyl-CoA + H2O (R03026, EC 4.2.1.17). Catalysed by 3-hydroxyacyl-CoA dehydrogenase / enoyl-CoA hydratase / 3-hydroxybutyryl-CoA epimerase / enoyl-CoA isomerase: fadB.
* (S)-3-Hydroxybutanoyl-CoA <=> Acetoacetyl-CoA. (S)-3-Hydroxybutanoyl-CoA + NAD+ <=> Acetoacetyl-CoA + NADH + H+ (R01975, EC 1.1.1.35). Catalysed by 3-hydroxyacyl-CoA dehydrogenase / enoyl-CoA hydratase / 3-hydroxybutyryl-CoA epimerase / enoyl-CoA isomerase: fadB.
* Acetoacetyl-CoA <=> Acetyl-CoA. 2 Acetyl-CoA <=> CoA + Acetoacetyl-CoA (R00238, EC 2.3.1.16). Catalysed by acetyl-CoA acyltransferase: fadA (NY023_08885).
* Phosphoenolpyruvate <=> Oxaloacetate. Orthophosphate + Oxaloacetate <=> H2O + Phosphoenolpyruvate + CO2 (R00345, EC 4.1.1.31). Catalysed by phosphoenolpyruvate carboxylase: ppc (NY023_05940).
* Pyruvate <=> Oxaloacetate. ATP + Pyruvate + HCO3- <=> ADP + Orthophosphate + Oxaloacetate (R00344, EC 6.4.1.1). Catalysed by pyruvate carboxylase subunit B: oadA (NY023_27155).
* Succinate <=> Succinyl-CoA. ATP + Succinate + CoA <=> ADP + Orthophosphate + Succinyl-CoA (R00405, EC 6.2.1.5). Catalysed by succinyl-CoA synthetase alpha subunit: sucD (NY023_18825); succinyl-CoA synthetase beta subunit: sucC (NY023_18830).
* Isocitrate <=> cis-Aconitate. Isocitrate <=> cis-Aconitate + H2O (R01900, EC 4.2.1.3). Catalysed by aconitate hydratase 2 / 2-methylisocitrate dehydratase: acnB (NY023_10050), acnB (NY023_12510).
* cis-Aconitate <=> Citrate. Citrate <=> cis-Aconitate + H2O (R01325, EC 4.2.1.3). Catalysed by aconitate hydratase 2 / 2-methylisocitrate dehydratase: acnB.
* Oxaloacetate + Acetyl-CoA <=> Citrate. Citrate + CoA <=> Acetyl-CoA + H2O + Oxaloacetate (R00351, EC 2.3.3.5). Catalysed by 2-methylcitrate synthase: prpC (NY023_10030), prpC (NY023_12500).
* 2-Oxoglutarate <=> L-Glutamate. L-Glutamate + NADP+ + H2O <=> 2-Oxoglutarate + Ammonia + NADPH + H+ (R00248, EC 1.4.1.13, 1.4.1.4). Catalysed by glutamate dehydrogenase (NADP+): gdhA (NY023_03445); glutamate synthase (NADPH) large chain: gltB (NY023_25770).
* D-Glyceraldehyde 3-phosphate <=> Glycerone phosphate (R01015, EC 5.3.1.1). Catalysed by triosephosphate isomerase (TIM): tpiA (NY023_23930).
* 5-Aminopentanamide <=> 5-Aminopentanoate. 5-Aminopentanamide + H2O <=> 5-Aminopentanoate + Ammonia (R02273, EC 3.5.1.30). Catalysed by 5-aminopentanamidase: NY023_01910.
* Glutarate + 2-Oxoglutarate <=> (S)-2-Hydroxyglutarate + Succinate. Glutarate + 2-Oxoglutarate + Oxygen <=> (S)-2-Hydroxyglutarate + Succinate + CO2 (R12216, EC 1.14.11.64). Catalysed by glutarate dioxygenase: glaH (NY023_15730).
* (S)-2-Hydroxyglutarate <=> 2-Oxoglutarate. (S)-2-Hydroxyglutarate + Quinone <=> 2-Oxoglutarate + Hydroquinone (R12217, EC 1.1.5.13). Catalysed by (S)-2-hydroxyglutarate dehydrogenase: lhgO (NY023_15725).
* L-Lysine <=> D-Lysine (R00460, EC 5.1.1.10). Catalysed by amino-acid racemase: alr (NY023_16670).
* Phenylacetic acid <=> Phenylacetyl-CoA. ATP + Phenylacetic acid + CoA <=> AMP + Diphosphate + Phenylacetyl-CoA (R02539, EC 6.2.1.30). Catalysed by phenylacetate-CoA ligase: paaF (NY023_14095).
* Phenylacetyl-CoA <=> 2-(1,2-Epoxy-1,2-dihydrophenyl)acetyl-CoA. Phenylacetyl-CoA + Oxygen + NADPH + H+ <=> 2-(1,2-Epoxy-1,2-dihydrophenyl)acetyl-CoA + H2O + NADP+ (R09838, EC 1.14.13.149). Catalysed by ring-1,2-phenylacetyl-CoA epoxidase subunit PaaD: paaJ (NY023_14115).
* 2-(1,2-Epoxy-1,2-dihydrophenyl)acetyl-CoA <=> 2-Oxepin-2(3H)-ylideneacetyl-CoA (R09837, EC 5.3.3.18). Catalysed by 2-(1,2-epoxy-1,2-dihydrophenyl)acetyl-CoA isomerase: paaG (NY023_14075).
* 3-Oxo-5,6-dehydrosuberyl-CoA <=> 5-Carboxy-2-pentenoyl-CoA. 3-Oxo-5,6-dehydrosuberyl-CoA + CoA <=> 5-Carboxy-2-pentenoyl-CoA + Acetyl-CoA (R09839, EC 2.3.1.223). Catalysed by 2-(1,2-epoxy-1,2-dihydrophenyl)acetyl-CoA isomerase: paaG.
* 5-Carboxy-2-pentenoyl-CoA <=> (3S)-3-Hydroxyadipyl-CoA. 5-Carboxy-2-pentenoyl-CoA + H2O <=> (3S)-3-Hydroxyadipyl-CoA (R06942, EC 4.2.1.17). Catalysed by 3-hydroxyacyl-CoA dehydrogenase / enoyl-CoA hydratase / 3-hydroxybutyryl-CoA epimerase / enoyl-CoA isomerase: fadB.
* (3S)-3-Hydroxyadipyl-CoA <=> 3-Oxoadipyl-CoA. (3S)-3-Hydroxyadipyl-CoA + NAD+ <=> 3-Oxoadipyl-CoA + NADH + H+ (R06941, EC 1.1.1.35). Catalysed by 3-hydroxyacyl-CoA dehydrogenase / enoyl-CoA hydratase / 3-hydroxybutyryl-CoA epimerase / enoyl-CoA isomerase: fadB.
* 3-Oxoadipyl-CoA <=> Succinyl-CoA. Succinyl-CoA + Acetyl-CoA <=> CoA + 3-Oxoadipyl-CoA (R00829, EC 2.3.1.16, 2.3.1.174). Catalysed by acetyl-CoA acyltransferase: fadA; 3-oxoadipyl-CoA thiolase: pcaF (NY023_14090), pcaF (NY023_22450).
* Acetyl phosphate <=> Acetyl-CoA. Acetyl-CoA + Orthophosphate <=> CoA + Acetyl phosphate (R00230, EC 2.3.1.8). Catalysed by phosphate acetyltransferase: pta (NY023_04270).
* 10-Formyltetrahydrofolate <=> 5,10-Methenyltetrahydrofolate. 5,10-Methenyltetrahydrofolate + H2O <=> 10-Formyltetrahydrofolate + H+ (R01655, EC 3.5.4.9). Catalysed by methylenetetrahydrofolate dehydrogenase (NADP+) / methenyltetrahydrofolate cyclohydrolase: folD (NY023_09825).
* 5,10-Methenyltetrahydrofolate <=> 5,10-Methylenetetrahydrofolate. 5,10-Methylenetetrahydrofolate + NADP+ <=> 5,10-Methenyltetrahydrofolate + NADPH (R01220, EC 1.5.1.5). Catalysed by methylenetetrahydrofolate dehydrogenase (NADP+) / methenyltetrahydrofolate cyclohydrolase: folD.
* 4-Phospho-L-aspartate <=> L-Aspartate 4-semialdehyde. L-Aspartate 4-semialdehyde + Orthophosphate + NADP+ <=> 4-Phospho-L-aspartate + NADPH + H+ (R02291, EC 1.2.1.11). Catalysed by aspartate-semialdehyde dehydrogenase: asd (NY023_08225).
* Sulfate <=> Adenylyl sulfate. ATP + Sulfate <=> Diphosphate + Adenylyl sulfate (R00529, EC 2.7.7.4). Catalysed by bifunctional enzyme CysN/CysC: cysN (NY023_23015); sulfate adenylyltransferase subunit 2: cysD (NY023_23020).
* Adenylyl sulfate <=> 3'-Phosphoadenylyl sulfate. ATP + Adenylyl sulfate <=> ADP + 3'-Phosphoadenylyl sulfate (R00509, EC 2.7.1.25). Catalysed by bifunctional enzyme CysN/CysC: cysN.
* 2-Methylcitrate <=> 2-Methyl-trans-aconitate. 2-Methylcitrate <=> 2-Methyl-trans-aconitate + H2O (R11263, EC 4.2.1.117). Catalysed by 2-methylcitrate dehydratase (2-methyl-trans-aconitate forming): acnD (NY023_10035), acnD (NY023_12505).
* 2-Methyl-trans-aconitate <=> (Z)-But-2-ene-1,2,3-tricarboxylate (R11264, EC 5.3.3.-). Catalysed by 2-methylaconitate isomerase: prpF (NY023_10040).
* (Z)-But-2-ene-1,2,3-tricarboxylate <=> (2S,3R)-3-Hydroxybutane-1,2,3-tricarboxylate. (2S,3R)-3-Hydroxybutane-1,2,3-tricarboxylate <=> (Z)-But-2-ene-1,2,3-tricarboxylate + H2O (R04425, EC 4.2.1.99). Catalysed by aconitate hydratase 2 / 2-methylisocitrate dehydratase: acnB.
* Glycolate <=> Glyoxylate. Glycolate + Oxygen <=> Glyoxylate + Hydrogen peroxide (R00475, EC 1.1.3.15). Catalysed by glycolate dehydrogenase FAD-linked subunit: glcD (NY023_16815), glcD (NY023_17705); glycolate dehydrogenase FAD-binding subunit: glcE (NY023_16820).
* Glycolate <=> Glyoxylate. Glycolate + Acceptor <=> Glyoxylate + Reduced acceptor (R00476, EC 1.1.99.14). Catalysed by glycolate dehydrogenase FAD-linked subunit: glcD; glycolate dehydrogenase FAD-binding subunit: glcE.
* Fumarate + Acetoacetate <=> 4-Fumarylacetoacetate. Acetoacetate + Fumarate <=> 4-Fumarylacetoacetate + H2O (R01364, EC 3.7.1.2). Catalysed by fumarylacetoacetase: fahA (NY023_23305).
* Pyruvate <=> Phosphoenolpyruvate. ATP + Pyruvate <=> ADP + Phosphoenolpyruvate (R00200, EC 2.7.1.40). Catalysed by pyruvate kinase: pyk (NY023_19450), pyk (NY023_22540).
* Pyruvate <=> Acetyl-CoA. Pyruvate + CoA + NAD+ <=> Acetyl-CoA + CO2 + NADH + H+ (R00209, EC 1.2.1.104). Catalysed by pyruvate dehydrogenase E1 component: aceE (NY023_01695); dihydrolipoyl dehydrogenase: lpdA (NY023_18835), lpdA (NY023_19990), lpdA (NY023_27260).
* 4-Methylcatechol <=> 3-Methyl-cis,cis-hexadienedioate. 4-Methylcatechol + Oxygen <=> 3-Methyl-cis,cis-hexadienedioate (R05299, EC 1.13.11.1). Catalysed by catechol 1,2-dioxygenase: catA.
* L-Glutamate <=> L-Glutamine. 2 L-Glutamate + NADP+ <=> L-Glutamine + 2-Oxoglutarate + NADPH + H+ (R00114, EC 1.4.1.13). Catalysed by glutamate synthase (NADPH) large chain: gltB.
* 2-Oxoglutarate <=> Succinyl-CoA. 2-Oxoglutarate + CoA + NAD+ <=> Succinyl-CoA + CO2 + NADH + H+ (R08549, EC 1.2.1.105). Catalysed by dihydrolipoyl dehydrogenase: lpdA; 2-oxoglutarate dehydrogenase E2 component (dihydrolipoamide succinyltransferase): odhB (NY023_18840).
* L-Glutamate <=> L-Glutamyl-tRNA(Glu). tRNA(Glu) + L-Glutamate + ATP <=> L-Glutamyl-tRNA(Glu) + Diphosphate + AMP (R05578, EC 6.1.1.17). Catalysed by glutamyl-tRNA synthetase: gltX (NY023_08130).
* L-Glutamyl-tRNA(Glu) <=> (S)-4-Amino-5-oxopentanoate. L-Glutamyl-tRNA(Glu) + NADPH + H+ <=> (S)-4-Amino-5-oxopentanoate + tRNA(Glu) + NADP+ (R04109, EC 1.2.1.70). Catalysed by glutamyl-tRNA reductase: hemA (NY023_04065).
* 5-Aminolevulinate <=> Porphobilinogen. 2 5-Aminolevulinate <=> Porphobilinogen + 2 H2O (R00036, EC 4.2.1.24). Catalysed by porphobilinogen synthase: hemB (NY023_15710).
* Porphobilinogen <=> Hydroxymethylbilane. 4 Porphobilinogen + H2O <=> Hydroxymethylbilane + 4 Ammonia (R00084, EC 2.5.1.61). Catalysed by hydroxymethylbilane synthase: hemC (NY023_00805).
* Uroporphyrinogen III <=> Precorrin 2. 2 S-Adenosyl-L-methionine + Uroporphyrinogen III <=> 2 S-Adenosyl-L-homocysteine + Precorrin 2 (R03194, EC 2.1.1.107). Catalysed by uroporphyrin-III C-methyltransferase / precorrin-2 dehydrogenase / sirohydrochlorin ferrochelatase: cysG (NY023_17940); uroporphyrin-III C-methyltransferase: cobA (NY023_08640).
* Precorrin 2 <=> Sirohydrochlorin. Precorrin 2 + NAD+ <=> Sirohydrochlorin + NADH + H+ (R03947, EC 1.3.1.76). Catalysed by uroporphyrin-III C-methyltransferase / precorrin-2 dehydrogenase / sirohydrochlorin ferrochelatase: cysG.
* Isocitrate <=> Glyoxylate. Isocitrate <=> Succinate + Glyoxylate (R00479, EC 4.1.3.1). Catalysed by isocitrate/methylisocitrate lyase: aceA (NY023_18465).
* Hydrogen sulfide + O-Acetyl-L-serine <=> Acetate + L-Cysteine. O-Acetyl-L-serine + Hydrogen sulfide <=> L-Cysteine + Acetate (R00897, EC 2.5.1.47). Catalysed by cysteine synthase: cysK (NY023_20620).
* alpha-D-Glucose 6-phosphate <=> beta-D-Fructose 6-phosphate (R02740, EC 5.3.1.9). Catalysed by glucose-6-phosphate isomerase: pgi.
* Toluate <=> cis-1,2-Dihydroxy-4-methylcyclohexa-3,5-diene-1-carboxylate. Toluate + Oxygen + NADPH + H+ <=> cis-1,2-Dihydroxy-4-methylcyclohexa-3,5-diene-1-carboxylate + NADP+ (R05291, EC 1.14.12.-). Catalysed by benzoate/toluate 1,2-dioxygenase subunit alpha: benA; benzoate/toluate 1,2-dioxygenase subunit beta: benB; benzoate/toluate 1,2-dioxygenase reductase component: benC.
* Homogentisate <=> 4-Maleylacetoacetate. Homogentisate + Oxygen <=> 4-Maleylacetoacetate (R02519, EC 1.13.11.5). Catalysed by homogentisate 1,2-dioxygenase: hmgA (NY023_23310).
* 4-Maleylacetoacetate <=> 4-Fumarylacetoacetate (R03181, EC 5.2.1.2). Catalysed by maleylacetoacetate isomerase: maiA (NY023_23300).
* 4-Hydroxybenzoate <=> Phenol. 4-Hydroxybenzoate <=> Phenol + CO2 (R01238, EC 4.1.1.61). Catalysed by flavin prenyltransferase: ubiX (NY023_02790).
* 3,4-Dihydroxybenzoate <=> 3-Carboxy-cis,cis-muconate. 3,4-Dihydroxybenzoate + Oxygen <=> 3-Carboxy-cis,cis-muconate (R01631, EC 1.13.11.3). Catalysed by protocatechuate 3,4-dioxygenase, alpha subunit: pcaG (NY023_23510); protocatechuate 3,4-dioxygenase, beta subunit: pcaH (NY023_23515).
* 4-Hydroxybenzoate <=> 3,4-Dihydroxybenzoate. 4-Hydroxybenzoate + Oxygen + NADPH + H+ <=> 3,4-Dihydroxybenzoate + NADP+ + H2O (R01298, EC 1.14.13.2). Catalysed by p-hydroxybenzoate 3-monooxygenase: pobA (NY023_15865).
* 4-Hydroxybenzoate <=> 4-Hydroxybenzoyl-CoA. 4-Hydroxybenzoyl-CoA + H2O <=> 4-Hydroxybenzoate + CoA (R01301, EC 3.1.2.23). Catalysed by 4-hydroxybenzoyl-CoA thioesterase: ybgC (NY023_20990).
* Benzoate <=> (1R,6S)-1,6-Dihydroxycyclohexa-2,4-diene-1-carboxylate. Benzoate + NADPH + H+ + Oxygen <=> (1R,6S)-1,6-Dihydroxycyclohexa-2,4-diene-1-carboxylate + NADP+ (R05622, EC 1.14.12.10). Catalysed by benzoate/toluate 1,2-dioxygenase subunit alpha: benA; benzoate/toluate 1,2-dioxygenase subunit beta: benB; benzoate/toluate 1,2-dioxygenase reductase component: benC.
* Formaldehyde <=> Formate. Formaldehyde + NAD+ + H2O <=> Formate + NADH + H+ (R00604, EC 1.2.1.46). Catalysed by glutathione-independent formaldehyde dehydrogenase: fdhA (NY023_01615), fdhA (NY023_12020).
* S-(Hydroxymethyl)glutathione <=> S-Formylglutathione. S-(Hydroxymethyl)glutathione + NAD+ <=> S-Formylglutathione + NADH + H+ (R06983, EC 1.1.1.284). Catalysed by S-(hydroxymethyl)glutathione dehydrogenase / alcohol dehydrogenase: NY023_06215.
* 3-Hydroxypimeloyl-CoA <=> 3-Oxopimeloyl-CoA. 3-Hydroxypimeloyl-CoA + NAD+ <=> 3-Oxopimeloyl-CoA + NADH + H+ (R05305, EC 1.1.1.35). Catalysed by 3-hydroxyacyl-CoA dehydrogenase / enoyl-CoA hydratase / 3-hydroxybutyryl-CoA epimerase / enoyl-CoA isomerase: fadB.
* 3-Oxopimeloyl-CoA <=> Glutaryl-CoA. 3-Oxopimeloyl-CoA + CoA <=> Glutaryl-CoA + Acetyl-CoA (R05586, EC 2.3.1.16). Catalysed by acetyl-CoA acyltransferase: fadA.
* (S)-Allantoin <=> Allantoate. (S)-Allantoin + H2O <=> Allantoate (R02425, EC 3.5.2.5). Catalysed by allantoinase: puuE (NY023_19380).
* Urea <=> HCO3- + Ammonia. Urea + 2 H2O <=> HCO3- + 2 Ammonia (R13420, EC 3.5.1.5). Catalysed by urease subunit alpha: ureC (NY023_13205); urease subunit gamma: NY023_13195.
* 3'-Phosphoadenylyl sulfate <=> Adenylyl sulfate. 3'-Phosphoadenylyl sulfate + H2O <=> Adenylyl sulfate + Orthophosphate (R00508, EC 3.1.3.7). Catalysed by 3'(2'), 5'-bisphosphate nucleotidase: cysQ (NY023_01255).
* O-Phospho-L-serine <=> L-Serine. O-Phospho-L-serine + H2O <=> L-Serine + Orthophosphate (R00582, EC 3.1.3.3). Catalysed by phosphoserine phosphatase: serB (NY023_24905).
* Ethanol <=> Acetaldehyde. Ethanol + NADP+ <=> Acetaldehyde + NADPH + H+ (R00746, EC 1.1.1.2). Catalysed by alcohol dehydrogenase (NADP+): calA (NY023_17205).
* Ethanol <=> Acetaldehyde. Ethanol + NAD+ <=> Acetaldehyde + NADH + H+ (R00754, EC 1.1.1.1). Catalysed by S-(hydroxymethyl)glutathione dehydrogenase / alcohol dehydrogenase: NY023_06215.
* D-Glucose 1-phosphate <=> alpha-D-Glucose 6-phosphate (R00959, EC 5.4.2.2). Catalysed by phosphoglucomutase: pgm (NY023_16085).
* Butanoyl-CoA <=> Crotonoyl-CoA. Butanoyl-CoA + FAD <=> FADH2 + Crotonoyl-CoA (R01175, EC 1.3.8.1). Catalysed by butyryl-CoA dehydrogenase: NY023_09550.
* N-Succinyl-LL-2,6-diaminoheptanedioate <=> LL-2,6-Diaminoheptanedioate. N-Succinyl-LL-2,6-diaminoheptanedioate + H2O <=> Succinate + LL-2,6-Diaminoheptanedioate (R02734, EC 3.5.1.18). Catalysed by succinyl-diaminopimelate desuccinylase: dapE (NY023_06040).
* LL-2,6-Diaminoheptanedioate <=> meso-2,6-Diaminoheptanedioate (R02735, EC 5.1.1.7). Catalysed by diaminopimelate epimerase: dapF (NY023_26590).
* 7-Methyl-3-oxo-6-octenoyl-CoA <=> 5-Methylhex-4-enoyl-CoA + Acetyl-CoA. 7-Methyl-3-oxo-6-octenoyl-CoA + CoA <=> 5-Methylhex-4-enoyl-CoA + Acetyl-CoA (R08091, EC 2.3.1.16). Catalysed by acetyl-CoA acyltransferase: fadA.
* (2E)-5-Methylhexa-2,4-dienoyl-CoA <=> 3-Hydroxy-5-methylhex-4-enoyl-CoA. (2E)-5-Methylhexa-2,4-dienoyl-CoA + H2O <=> 3-Hydroxy-5-methylhex-4-enoyl-CoA (R08093, EC 4.2.1.17). Catalysed by 3-hydroxyacyl-CoA dehydrogenase / enoyl-CoA hydratase / 3-hydroxybutyryl-CoA epimerase / enoyl-CoA isomerase: fadB.
* 3-Hydroxy-5-methylhex-4-enoyl-CoA <=> 5-Methyl-3-oxo-4-hexenoyl-CoA. 3-Hydroxy-5-methylhex-4-enoyl-CoA + NAD+ <=> 5-Methyl-3-oxo-4-hexenoyl-CoA + NADH + H+ (R08094, EC 1.1.1.35). Catalysed by 3-hydroxyacyl-CoA dehydrogenase / enoyl-CoA hydratase / 3-hydroxybutyryl-CoA epimerase / enoyl-CoA isomerase: fadB.
* 5-Methyl-3-oxo-4-hexenoyl-CoA <=> 3-Methylcrotonyl-CoA. 5-Methyl-3-oxo-4-hexenoyl-CoA + CoA <=> 3-Methylcrotonyl-CoA + Acetyl-CoA (R08095, EC 2.3.1.16). Catalysed by acetyl-CoA acyltransferase: fadA.
* O-Phospho-L-serine <=> 3-Phosphonooxypyruvate. O-Phospho-L-serine + 2-Oxoglutarate <=> 3-Phosphonooxypyruvate + L-Glutamate (R04173, EC 2.6.1.52). Catalysed by phosphoserine aminotransferase: serC (NY023_07285).
* 2,3,4,5-Tetrahydrodipicolinate <=> (2S,4S)-4-Hydroxy-2,3,4,5-tetrahydrodipicolinate. 2,3,4,5-Tetrahydrodipicolinate + NAD+ + H2O <=> (2S,4S)-4-Hydroxy-2,3,4,5-tetrahydrodipicolinate + NADH + H+ (R04198, EC 1.17.1.8). Catalysed by 4-hydroxy-tetrahydrodipicolinate reductase: dapB (NY023_23980).
* 2,3,4,5-Tetrahydrodipicolinate <=> (2S,4S)-4-Hydroxy-2,3,4,5-tetrahydrodipicolinate. 2,3,4,5-Tetrahydrodipicolinate + NADP+ + H2O <=> (2S,4S)-4-Hydroxy-2,3,4,5-tetrahydrodipicolinate + NADPH + H+ (R04199, EC 1.17.1.8). Catalysed by 4-hydroxy-tetrahydrodipicolinate reductase: dapB.
* 2,3,4,5-Tetrahydrodipicolinate <=> N-Succinyl-2-L-amino-6-oxoheptanedioate. Succinyl-CoA + 2,3,4,5-Tetrahydrodipicolinate + H2O <=> CoA + N-Succinyl-2-L-amino-6-oxoheptanedioate (R04365, EC 2.3.1.117). Catalysed by 2,3,4,5-tetrahydropyridine-2,6-dicarboxylate N-succinyltransferase: dapD (NY023_06065).
* Ethanol <=> Acetaldehyde. Ethanol + 2 Ferricytochrome c <=> 2 Ferrocytochrome c + Acetaldehyde + 2 H+ (R05198, EC 1.1.2.8). Catalysed by alcohol dehydrogenase (cytochrome c): exaA (NY023_11585), pedH (NY023_11610).
* 2-Chloroethanol <=> Chloroacetaldehyde. 2-Chloroethanol + 2 Ferricytochrome c <=> Chloroacetaldehyde + 2 Ferrocytochrome c + 2 H+ (R05285, EC 1.1.2.8). Catalysed by alcohol dehydrogenase (cytochrome c): exaA, pedH.
* trans-3-Chloro-2-propene-1-ol <=> trans-3-Chloroallyl aldehyde. trans-3-Chloro-2-propene-1-ol + NAD+ <=> trans-3-Chloroallyl aldehyde + NADH + H+ (R05233, EC 1.1.1.1). Catalysed by S-(hydroxymethyl)glutathione dehydrogenase / alcohol dehydrogenase: NY023_06215.
* cis-3-Chloro-2-propene-1-ol <=> cis-3-Chloroallyl aldehyde. cis-3-Chloro-2-propene-1-ol + NAD+ <=> cis-3-Chloroallyl aldehyde + NADH + H+ (R05234, EC 1.1.1.1). Catalysed by S-(hydroxymethyl)glutathione dehydrogenase / alcohol dehydrogenase: NY023_06215.
* Benzoylacetyl-CoA <=> Benzoyl-CoA. Benzoylacetyl-CoA + CoA <=> Benzoyl-CoA + Acetyl-CoA (R05506, EC 2.3.1.16). Catalysed by acetyl-CoA acyltransferase: fadA.
* 4-Chlorocatechol <=> 3-Chloro-cis,cis-muconate. 4-Chlorocatechol + Oxygen <=> 3-Chloro-cis,cis-muconate (R04258, EC 1.13.11.1). Catalysed by catechol 1,2-dioxygenase: catA.
* 1-Hydroxymethylnaphthalene <=> 1-Naphthaldehyde. 1-Hydroxymethylnaphthalene + NAD+ <=> 1-Naphthaldehyde + NADH + H+ (R06917, EC 1.1.1.1). Catalysed by S-(hydroxymethyl)glutathione dehydrogenase / alcohol dehydrogenase: NY023_06215.
* (2-Naphthyl)methanol <=> 2-Naphthaldehyde. (2-Naphthyl)methanol + NAD+ <=> 2-Naphthaldehyde + NADH + H+ (R06927, EC 1.1.1.1). Catalysed by S-(hydroxymethyl)glutathione dehydrogenase / alcohol dehydrogenase: NY023_06215.
* 2-Fluorobenzoate <=> 2-Fluorocyclohexadiene-cis,cis-1,2-diol-1-carboxylate. 2-Fluorobenzoate + NADH + H+ + Oxygen <=> 2-Fluorocyclohexadiene-cis,cis-1,2-diol-1-carboxylate + NAD+ (R08100, EC 1.14.12.10). Catalysed by benzoate/toluate 1,2-dioxygenase subunit alpha: benA; benzoate/toluate 1,2-dioxygenase subunit beta: benB; benzoate/toluate 1,2-dioxygenase reductase component: benC.
* 2-Fluorobenzoate <=> 6-Fluorocyclohexadiene-cis,cis-1,2-diol-1-carboxylate. 2-Fluorobenzoate + NADH + H+ + Oxygen <=> 6-Fluorocyclohexadiene-cis,cis-1,2-diol-1-carboxylate + NAD+ (R08101, EC 1.14.12.10). Catalysed by benzoate/toluate 1,2-dioxygenase subunit alpha: benA; benzoate/toluate 1,2-dioxygenase subunit beta: benB; benzoate/toluate 1,2-dioxygenase reductase component: benC.
* 3-Fluorocatechol <=> 2-Fluoro-cis,cis-muconate. 3-Fluorocatechol + Oxygen <=> 2-Fluoro-cis,cis-muconate (R08114, EC 1.13.11.1). Catalysed by catechol 1,2-dioxygenase: catA.
* 4-Fluorocatechol <=> 3-Fluoro-cis,cis-muconate. 4-Fluorocatechol + Oxygen <=> 3-Fluoro-cis,cis-muconate (R08115, EC 1.13.11.1). Catalysed by catechol 1,2-dioxygenase: catA.
* 3-Fluorobenzoate <=> 3-Fluorocyclohexadiene-cis,cis-1,2-diol-1-carboxylate. 3-Fluorobenzoate + NADH + Oxygen + H+ <=> 3-Fluorocyclohexadiene-cis,cis-1,2-diol-1-carboxylate + NAD+ (R08108, EC 1.14.12.10). Catalysed by benzoate/toluate 1,2-dioxygenase subunit alpha: benA; benzoate/toluate 1,2-dioxygenase subunit beta: benB; benzoate/toluate 1,2-dioxygenase reductase component: benC.
* 3-Fluorobenzoate <=> 5-Fluorocyclohexadiene-cis,cis-1,2-diol-1-carboxylate. 3-Fluorobenzoate + NADH + H+ + Oxygen <=> 5-Fluorocyclohexadiene-cis,cis-1,2-diol-1-carboxylate + NAD+ (R08109, EC 1.14.12.10). Catalysed by benzoate/toluate 1,2-dioxygenase subunit alpha: benA; benzoate/toluate 1,2-dioxygenase subunit beta: benB; benzoate/toluate 1,2-dioxygenase reductase component: benC.
* 4-Fluorobenzoate <=> 4-Fluorocyclohexadiene-cis,cis-1,2-diol-1-carboxylate. 4-Fluorobenzoate + NADH + H+ + Oxygen <=> 4-Fluorocyclohexadiene-cis,cis-1,2-diol-1-carboxylate + NAD+ (R08110, EC 1.14.12.10). Catalysed by benzoate/toluate 1,2-dioxygenase subunit alpha: benA; benzoate/toluate 1,2-dioxygenase subunit beta: benB; benzoate/toluate 1,2-dioxygenase reductase component: benC.
* Tetrachlorocatechol <=> Tetrachloro-cis,cis-muconate. Tetrachlorocatechol + Oxygen <=> Tetrachloro-cis,cis-muconate (R09134, EC 1.13.11.1). Catalysed by catechol 1,2-dioxygenase: catA.
* Methanesulfonic acid <=> Sulfite. Methanesulfonic acid + Reduced FMN + Oxygen <=> FMN + Sulfite + H2O + Formaldehyde (R10206, EC 1.14.14.34, 1.14.14.5). Catalysed by alkanesulfonate monooxygenase: ssuD (NY023_01140).
* 3,24-Dioxocholest-4-en-26-oyl-CoA <=> 3-Oxochol-4-en-24-oyl-CoA. 3,24-Dioxocholest-4-en-26-oyl-CoA + CoA <=> 3-Oxochol-4-en-24-oyl-CoA + Propanoyl-CoA (R13467, EC 2.3.1.16). Catalysed by acetyl-CoA acyltransferase: fadA.
* 3,22-Dioxochol-4-en-24-oyl-CoA <=> 3-Oxopregnene-20-carboxyl-CoA. 3,22-Dioxochol-4-en-24-oyl-CoA + CoA <=> 3-Oxopregnene-20-carboxyl-CoA + Acetyl-CoA (R13471, EC 2.3.1.16). Catalysed by acetyl-CoA acyltransferase: fadA.
* 3-[(3aS,4S,5R,7aS)-5-Hydroxy-7a-methyl-1-oxooctahydro-1H-inden-4-yl]-3-oxopropanoyl-CoA <=> (3aS,4S,5R,7aS)-5-Hydroxy-7a-methyl-1-oxooctahydro-1H-indene-4-carboxyl-CoA + Acetyl-CoA. 3-[(3aS,4S,5R,7aS)-5-Hydroxy-7a-methyl-1-oxooctahydro-1H-inden-4-yl]-3-oxopropanoyl-CoA + CoA <=> (3aS,4S,5R,7aS)-5-Hydroxy-7a-methyl-1-oxooctahydro-1H-indene-4-carboxyl-CoA + Acetyl-CoA (R13479, EC 2.3.1.16). Catalysed by acetyl-CoA acyltransferase: fadA.
* 9-Carboxy-6-methyl-3,7-dioxononanoyl-CoA <=> 7-Carboxy-4-methyl-5-oxoheptanoyl-CoA. 9-Carboxy-6-methyl-3,7-dioxononanoyl-CoA + CoA <=> 7-Carboxy-4-methyl-5-oxoheptanoyl-CoA + Acetyl-CoA (R13483, EC 2.3.1.16). Catalysed by acetyl-CoA acyltransferase: fadA.

[Other genes on the map]
* prpB (NY023_10025): methylisocitrate lyase [K03417; EC 4.1.3.30]
* prpB (NY023_12495): methylisocitrate lyase [K03417; EC 4.1.3.30]
* fdx (NY023_04690): ferredoxin, 2Fe-2S [K04755]

[Modules complete in this genome]
* Pentose phosphate pathway, oxidative phase, glucose-6P => ribulose-5P (M00006)
* Pentose phosphate pathway, non-oxidative phase, fructose-6P => ribose-5P (M00007)
* Entner-Doudoroff pathway, glucose-6P => glyceraldehyde-3P + pyruvate (M00008)
* Benzoate degradation, benzoate => catechol / methylbenzoate => methylcatechol (M00551)
* Methylcitrate cycle (M00982)
